Citrate cycle (TCA cycle) - Synechococcus sp. LTW-R
KEGG pathway sylt00020
Organism: Synechococcus sp. LTW-R (Prokaryotes > Bacteria > Cyanobacteriota > Synechococcus)
Genes are placed on KEGG's reference pathway by orthology. The organism may not use every step.
Only part of this genome's gene assignments is listed here.
Class: Metabolism > Carbohydrate metabolism

Reactions
- Enzyme N6-(dihydrolipoyl)lysine <=> Enzyme N6-(lipoyl)lysine. Enzyme N6-(dihydrolipoyl)lysine + NAD+ <=> Enzyme N6-(lipoyl)lysine + NADH + H+ (R07618, EC 1.8.1.4). Catalysed by dihydrolipoyl dehydrogenase: lpdA (H0O22_06735).
- Fumarate <=> (S)-Malate. (S)-Malate <=> Fumarate + H2O (R01082, EC 4.2.1.2). Catalysed by fumarate hydratase, class II: fumC (H0O22_04430).
